One subsystem of TorientalisShintoku (maureencarey/paradigm), a genome-scale metabolic model of an organism or community that the file does not name: 5 reactions and 4 genes.
The model file names no subsystems; reactions are grouped by the subsystem or pathway that their identifiers have in BiGG, VMH, KEGG or MetaCyc, so a group may be only a fragment of its pathway.

1. O succinylhomoserine lyase  H2S, EC 2.5.1.-, 2.5.1.48
   Hydrogen sulfide + O-Succinyl-L-homoserine => L-Homocysteine + Succinate  (cytosol)

2. Homocysteine S-methyltransferase, EC 2.1.1.10
   S-Adenosyl-L-methionine + L-Homocysteine => S-Adenosyl-L-homocysteine + H+ + L-Methionine  (cytosol)

3. Adenosylhomocysteinase, EC 3.3.1.1
   S-Adenosyl-L-homocysteine + H2O => Adenosine + L-Homocysteine  (cytosol)
   Genes: TOT_020000636-t26_1-p1 or TOT_030000690-t26_1-p1

4. Methionine adenosyltransferase, EC 2.5.1.6
   ATP + H2O + L-Methionine => S-Adenosyl-L-methionine + Phosphate + Diphosphate  (cytosol)
   Genes: TOT_040000049-t26_1-p1

5. Diphthine synthase, EC 2.1.1.98
   S-Adenosyl-L-methionine + 2 3 Carboxy 3 aminopropyl L histidine => S-Adenosyl-L-homocysteine + 2 3 Carboxy 3 methylammonio propyl L histidine + H+  (cytosol)
   Genes: TOT_010000583-t26_1-p1

Subsystem: Methionine Metabolism